One subsystem of Lactobacillus iners LactinV 09V1-c (Tjmoutinho/Lactobacillus), a genome-scale metabolic model of Lactobacillus iners: 5 reactions and 6 genes.
The model file names no subsystems; reactions are grouped by the subsystem or pathway that their identifiers have in BiGG, VMH, KEGG or MetaCyc, so a group may be only a fragment of its pathway.

1. N-Acetyl-L-aspartate amidohydrolase, EC 3.5.1.15
   H2O + N-Acetyl-L-aspartate <=> Acetate + L-Aspartate  (cytosol)
   Genes: 879299_._3_._peg_._690 or 879299_._3_._peg_._691

2. L-aspartate:L-glutamine amido-ligase (AMP-forming), EC 6.3.5.4
   H2O + ATP + L-Aspartate + L-Glutamine => PPi + AMP + L-Glutamate + 2 H+ + L-Asparagine  (cytosol)
   Genes: 879299_._3_._peg_._1329

3. L-Glutamate:ammonia ligase (ADP-forming), EC 6.3.1.2
   ATP + NH3 + L-Glutamate => ADP + Phosphate + L-Glutamine + H+  (cytosol)
   Genes: 879299_._3_._peg_._772

4. L-Aspartate:ammonia ligase (AMP-forming), EC 6.3.1.1, 6.3.5.4
   ATP + NH3 + L-Aspartate => PPi + AMP + 2 H+ + L-Asparagine  (cytosol)
   Genes: 879299_._3_._peg_._722

5. Carbon-dioxide:ammonia ligase (ADP-forming,carbamate-phosphorylating), EC 6.3.4.16, 6.3.4.16-
   H2O + 2 ATP + CO2 + NH3 <=> 2 ADP + Phosphate + 3 H+ + Carbamoylphosphate  (cytosol)
   Genes: 879299_._3_._peg_._678

Subsystem: Alanine, aspartate and glutamate metabolism